One subsystem of SRR9205972.asm1 (Gibbons-Lab/2021_microbiome_course_data), a genome-scale metabolic model of an organism or community that the file does not name: 94 reactions and 75 genes.
The model file names no subsystems; reactions are grouped by the subsystem or pathway that their identifiers have in BiGG, VMH, KEGG or MetaCyc, so a group may be only a fragment of its pathway.

1. S-Propane-1,2-diol facilitated transport
   (S)-Propane-1,2-diol [extracellular space] ⇌ (S)-Propane-1,2-diol [cytosol]
   MetaNetX MNXR94684

2. Lacaldehyde reductase (S-propane-1,2-diol forming), EC 1.1.1.77
   H+ + L-Lactaldehyde + Nicotinamide adenine dinucleotide - reduced ⇌ (S)-Propane-1,2-diol + Nicotinamide adenine dinucleotide  (cytosol)
   Genes: k141_59_27
   Rhea 15933, 15934; KEGG R02258; MetaNetX MNXR95714

3. Propanediol dehydratase, EC 4.2.1.28
   (S)-Propane-1,2-diol → H2O + Propanal  (cytosol)
   MetaNetX MNXR103104

4. Aldehyde dehydrogenase (propanal, NADP)
   H2O + Nicotinamide adenine dinucleotide phosphate + Propanal → 2 H+ + Nicotinamide adenine dinucleotide phosphate - reduced + Propionate (n-C3:0)  (cytosol)
   Genes: k141_15_30
   MetaNetX MNXR95754

5. Acetate-CoA ligase (ADP-forming), EC 6.2.1.13
   ATP + Coenzyme A + Propionate (n-C3:0) → ADP + Phosphate + Propanoyl-CoA  (cytosol)
   Genes: k141_3_50
   MetaNetX MNXR95221

6. Propanoyl-CoA: succinate CoA-transferase, EC 2.8.3.1
   Propanoyl-CoA + Succinate → Propionate (n-C3:0) + Succinyl-CoA  (cytosol)
   Genes: k141_64_154
   MetaNetX MNXR103103

7. Propionate kinase, EC 2.7.2.15
   ADP + Propanoyl phosphate ⇌ ATP + Propionate (n-C3:0)  (cytosol)
   Genes: k141_13_61
   MetaNetX MNXR95897

8. Methylmalonyl-CoA mutase
   Succinyl-CoA → (S)-Methylmalonyl-CoA  (cytosol)
   Genes: k141_15_29
   MetaNetX MNXR101660

9. Methylmalonyl-CoA decarboxylase, EC 4.1.1.41, 4.1.1.9
   H+ + (S)-Methylmalonyl-CoA → CO2 + Propanoyl-CoA  (cytosol)
   Genes: k141_46_104
   Rhea 21396, 21397; KEGG R00923; MetaNetX MNXR101656

10. Phosphate acetyltransferase, EC 2.3.1.222, 2.3.1.8
   Phosphate + Propanoyl-CoA → Coenzyme A + Propanoyl phosphate  (cytosol)
   Genes: k141_32_45
   Rhea 28046, 28047; KEGG R00921; MetaNetX MNXR102416

11. Methylmalonyl-CoA epimerase, EC 5.1.99.1
   (R)-Methylmalonyl-CoA ⇌ (S)-Methylmalonyl-CoA  (cytosol)
   Genes: k141_46_105
   Rhea 20553, 20554; KEGG R02765; MetaNetX MNXR101657

12. Methylmalonyl-CoA mutase, EC 5.4.99.2
   Succinyl-CoA → (R)-Methylmalonyl-CoA  (cytosol)
   Genes: k141_15_29 or (k141_15_28 and k141_15_29)
   Rhea 22888, 22889; KEGG R00833; MetaNetX MNXR101661

13. 3-oxoacid CoA-transferase (Succinyl-CoA: 3-methylbutanoate)
   3-Methylbutanoic acid + Succinyl-CoA ⇌ Isovaleryl-CoA + Succinate  (cytosol)
   Genes: k141_33_4 or k141_64_154
   MetaNetX MNXR102149

14. 1,3-propanediol dehydrogenase
   3-Hydroxypropanal + H+ + Nicotinamide adenine dinucleotide phosphate - reduced ⇌ 1,3-Propanediol + Nicotinamide adenine dinucleotide phosphate  (cytosol)
   Genes: k141_15_30

15. Alpha-amylase
   1,4-alpha-D-glucan → Maltohexaose  (cytosol)
   Genes: k141_69_177
   MetaNetX MNXR95153

16. Amylomaltase (maltohexaose), EC 2.4.1.25
   Maltose + Maltohexaose → D-Glucose + Maltoheptaose  (cytosol)
   Genes: k141_19_19
   MetaNetX MNXR95803

17. Maltodextrin glucosidase (maltoheptaose), EC 3.2.1.20
   H2O + Maltoheptaose → D-Glucose + Maltohexaose  (cytosol)
   Genes: k141_19_29
   MetaNetX MNXR101623

18. Maltodextrin glucosidase (maltohexaose), EC 3.2.1.20
   H2O + Maltohexaose → D-Glucose + Maltopentaose  (cytosol)
   Genes: k141_19_29
   MetaNetX MNXR101622

19. Amylomaltase (maltopentaose), EC 2.4.1.25
   Maltose + Maltopentaose → D-Glucose + Maltohexaose  (cytosol)
   Genes: k141_19_19
   MetaNetX MNXR95802

20. Maltodextrin glucosidase (maltopentaose), EC 3.2.1.20, 3.2.1.74
   H2O + Maltopentaose → D-Glucose + Maltotetraose  (cytosol)
   Genes: k141_19_29
   MetaNetX MNXR101621

21. Amylomaltase (maltotetraose), EC 2.4.1.25
   Maltose + Maltotetraose → D-Glucose + Maltopentaose  (cytosol)
   Genes: k141_19_19
   MetaNetX MNXR95801

22. Maltodextrin glucosidase (maltotetraose)
   H2O + Maltotetraose → D-Glucose + Maltotriose  (cytosol)
   Genes: k141_19_29
   MetaNetX MNXR101620

23. Amylomaltase (maltotriose), EC 2.4.1.25
   Maltose + Maltotriose → D-Glucose + Maltotetraose  (cytosol)
   Genes: k141_19_19
   MetaNetX MNXR95800

24. Maltodextrin glucosidase (maltotriose), EC 3.2.1.20
   H2O + Maltotriose → D-Glucose + Maltose  (cytosol)
   Genes: k141_19_29 or k141_63_137
   MetaNetX MNXR101619

25. Maltose trehalose isomerase, EC 5.4.99.16
   Trehalose ⇌ Maltose  (cytosol)
   Genes: k141_19_27
   Rhea 15145, 15146; KEGG R01557, R06218; MetaNetX MNXR101757

26. N-acetylmuramate 6-phosphate hydrolase, EC 4.2.1.126
   N-acetylmuramate 6-phosphate + H2O → N-Acetyl-D-glucosamine 6-phosphate + D-Lactate  (cytosol)
   Genes: k141_15_24
   Rhea 26410, 26411; KEGG R08555; MetaNetX MNXR95273

27. N-acetylmannosamine 6-phosphate epimerase, EC 5.1.3.9
   N-Acetyl-D-mannosamine 6-phosphate ⇌ N-Acetyl-D-glucosamine 6-phosphate  (cytosol)
   Rhea 25257, 25258; KEGG R02087; MetaNetX MNXR95804

28. Alcohol dehydrogenase (methanol), EC 1.1.1.244
   Methanol + Nicotinamide adenine dinucleotide ⇌ Formaldehyde + H+ + Nicotinamide adenine dinucleotide - reduced  (cytosol)
   Genes: k141_32_121 or k141_59_27
   Rhea 19401, 19402; KEGG R00605; MetaNetX MNXR95708

29. Alcohol dehydrogenase (glycerol), EC 1.1.1.21, 1.1.1.72
   D-Glyceraldehyde + H+ + Nicotinamide adenine dinucleotide - reduced ⇌ Glycerol + Nicotinamide adenine dinucleotide  (cytosol)
   Genes: k141_3_136 or k141_59_27
   Rhea 30027, 30028; KEGG R01036; MetaNetX MNXR95709

30. Glycerol kinase, EC 2.7.1.30
   ATP + Glycerol → ADP + Glycerol 3-phosphate + H+  (cytosol)
   Genes: k141_53_76
   Rhea 21644, 21645; KEGG R00847; MetaNetX MNXR100348

31. Glycerol-3-phosphate dehydrogenase (NADP), EC 1.1.1.94
   Glycerol 3-phosphate + Nicotinamide adenine dinucleotide phosphate ⇌ Dihydroxyacetone phosphate + H+ + Nicotinamide adenine dinucleotide phosphate - reduced  (cytosol)
   Genes: k141_3_3
   Rhea 11096, 11097; KEGG R00844; MetaNetX MNXR99877

32. Alkaline phosphatase, EC 3.1.3.1, 3.1.3.2
   Dihydroxyacetone phosphate + H2O → Dihydroxyacetone + Phosphate  (cytosol)
   Genes: k141_32_146 or k141_46_20 or k141_58_4
   Rhea 51728, 51729; KEGG R01010; MetaNetX MNXR95764

33. Dihydroxyacetone phosphotransferase, EC 2.7.1.121
   Dihydroxyacetone + Phosphoenolpyruvate → Dihydroxyacetone phosphate + Pyruvate  (cytosol)
   Genes: k141_65_62 or (k141_65_61 and k141_65_62)
   Rhea 18381, 18382; KEGG R01012; MetaNetX MNXR97364

34. Rhamnulose-1-phosphate aldolase, EC 4.1.2.19
   L-Rhamnulose 1-phosphate ⇌ Dihydroxyacetone phosphate + L-Lactaldehyde  (cytosol)
   Genes: k141_59_25 or k141_59_29
   Rhea 19689, 19690; KEGG R02263; MetaNetX MNXR104043

35. Tagatose-bisphosphate aldolase, EC 4.1.2.40
   D-Tagatose 1,6-biphosphate ⇌ Dihydroxyacetone phosphate + Glyceraldehyde 3-phosphate  (cytosol)
   Genes: k141_5_213
   Rhea 22948, 22949; KEGG R01069; MetaNetX MNXR104798

36. Alcohol dehydrogenase (butanol), EC 1.1.1.-
   Butanol + Nicotinamide adenine dinucleotide ⇌ Butanal + H+ + Nicotinamide adenine dinucleotide - reduced  (cytosol)
   Genes: k141_59_27
   Rhea 33199, 33200; KEGG R03544; MetaNetX MNXR95728

37. Aldehyde dehydrogenase (butanal, NAD)
   Butanal + H2O + Nicotinamide adenine dinucleotide → Butyrate (n-C4:0) + 2 H+ + Nicotinamide adenine dinucleotide - reduced  (cytosol)
   MetaNetX MNXR95755

38. Acetyl-CoA:butyrate-CoA transferase, EC 2.8.3.8
   Acetyl-CoA + Butyrate (n-C4:0) → Acetate + Butanoyl-CoA  (cytosol)
   MetaNetX MNXR96217

39. N-acetyl-D-mannosamine kinase, EC 2.7.1.60
   N-Acetyl-D-mannosamine + ATP → N-Acetyl-D-mannosamine 6-phosphate + ADP + H+  (cytosol)
   Genes: k141_5_123
   Rhea 25253, 25254; KEGG R02705; MetaNetX MNXR95805

40. L-arabinose isomerase, EC 5.3.1.4, 5.3.1.5
   L-Arabinose ⇌ L-Ribulose  (cytosol)
   MetaNetX MNXR95922

41. L-ribulokinase (L-ribulose), EC 2.7.1.16
   ATP + L-Ribulose → ADP + H+ + L-Ribulose 5-phosphate  (cytosol)
   Genes: k141_53_147
   Rhea 22072, 22073; KEGG R02439; MetaNetX MNXR103433

42. L-ribulose-phosphate 4-epimerase, EC 5.1.3.4
   L-Ribulose 5-phosphate ⇌ D-Xylulose 5-phosphate  (cytosol)
   Genes: k141_32_68
   Rhea 22368, 22369; KEGG R05850; MetaNetX MNXR103434

43. 6-phospho-beta-glucosidase
   6-Phospho-beta-D-glucosyl-(1,4)-D-glucose + H2O → D-Glucose 6-phosphate + D-Glucose  (cytosol)
   MetaNetX MNXR96242

44. Phosphoglucomutase, EC 5.4.2.2, 5.4.2.5, 5.4.2.8
   D-Glucose 1-phosphate ⇌ D-Glucose 6-phosphate  (cytosol)
   Genes: k141_46_20 or k141_46_61 or k141_53_187 or k141_53_22
   KEGG R08639; MetaNetX MNXR102548

45. 3,5-cyclic-nucleotide phosphodiesterase
   Cyclic diguanosine monophosphate + H2O → 5-Phosphoguanylyl(3->5)guanosine + H+  (cytosol)
   Genes: k141_54_54 or k141_54_67 or k141_5_114 or k141_5_122
   MetaNetX MNXR96524

46. D(-)-tartrate dehydratase, EC 4.2.1.81
   D-tartrate → H2O + Oxaloacetate  (cytosol)
   Genes: k141_5_214
   Rhea 18289, 18290; KEGG R00340; MetaNetX MNXR97802

47. D-fructose 1-phosphate phosphatase
   D-Fructose 1-phosphate + H2O → D-Fructose + Phosphate  (cytosol)
   Genes: k141_46_20

48. Hexokinase (D-fructose:ATP), EC 2.7.1.1, 2.7.1.4
   ATP + D-Fructose → ADP + D-Fructose 6-phosphate + H+  (cytosol)
   Genes: k141_3_104 or k141_5_123 or k141_5_147 or k141_5_38
   KEGG R00867; MetaNetX MNXR100614

49. D-fructose 6-phosphate phosphatase
   D-Fructose 6-phosphate + H2O → D-Fructose + Phosphate  (cytosol)
   Genes: k141_46_20
   MetaNetX MNXR99077

50. Mannitol-1-phosphate 5-dehydrogenase, EC 1.1.1.17
   D-Mannitol 1-phosphate + Nicotinamide adenine dinucleotide ⇌ D-Fructose 6-phosphate + H+ + Nicotinamide adenine dinucleotide - reduced  (cytosol)
   Genes: k141_53_15
   Rhea 19661, 19662; KEGG R02703; MetaNetX MNXR101311

51. Mannose-6-phosphate isomerase, EC 5.3.1.8
   D-Mannose 6-phosphate ⇌ D-Fructose 6-phosphate  (cytosol)
   Genes: k141_19_15 or k141_32_91
   KEGG R01819; MetaNetX MNXR101382

52. Sorbitol-6-phosphate dehydrogenase, EC 1.1.1.140
   Nicotinamide adenine dinucleotide + D-Sorbitol 6-phosphate ⇌ D-Fructose 6-phosphate + H+ + Nicotinamide adenine dinucleotide - reduced  (cytosol)
   Rhea 19837, 19838; KEGG R05607; MetaNetX MNXR104285

53. Beta-fructofuranosidase, EC 3.2.1.26
   H2O + Sucrose 6-phosphate → D-Fructose + D-Glucose 6-phosphate  (cytosol)
   KEGG R03921; MetaNetX MNXR99590

54. Fructose-1-phosphate kinase, EC 2.7.1.56
   ATP + D-Fructose 1-phosphate → ADP + D-Fructose 1,6-bisphosphate + H+  (cytosol)
   Genes: k141_5_147
   Rhea 14213, 14214; MetaNetX MNXR99652

55. Glucosamine-6-phosphate deaminase, EC 3.5.99.6
   D-Glucosamine 6-phosphate + H2O → D-Fructose 6-phosphate + Ammonium  (cytosol)
   Genes: k141_32_87 or k141_32_88
   KEGG R00765; MetaNetX MNXR99905

56. Aldose-1-epimerase, EC 5.1.3.3
   Beta D-Galactose → D-Galactose  (periplasm)
   Genes: k141_33_22
   Rhea 28675, 28676; MetaNetX MNXR99987

57. A-galactosidase (melibiose), EC 3.2.1.22
   H2O + Melibiose → D-Galactose + D-Glucose  (cytosol)
   Genes: k141_59_6
   MetaNetX MNXR138470

58. Galactokinase, EC 2.7.1.6
   ATP + D-Galactose ⇌ ADP + Alpha-D-Galactose 1-phosphate + H+  (cytosol)
   Genes: k141_32_79
   Rhea 13553, 13554; KEGG R01092; MetaNetX MNXR99985

59. UDPglucose--hexose-1-phosphate uridylyltransferase, EC 2.7.7.12
   Alpha-D-Galactose 1-phosphate + UDPglucose ⇌ D-Glucose 1-phosphate + UDPgalactose  (cytosol)
   Rhea 13989, 13990; KEGG R00955; MetaNetX MNXR143436

60. UDPglucose 4-epimerase, EC 5.1.3.2
   UDPglucose ⇌ UDPgalactose  (cytosol)
   Genes: k141_54_51 or k141_63_68 or k141_69_92
   Rhea 22168, 22169; KEGG R00291; MetaNetX MNXR143428

61. Galactitol-1-phosphate dehydrogenase, EC 1.1.1.251
   Galactitol 1-phosphate + Nicotinamide adenine dinucleotide ⇌ H+ + Nicotinamide adenine dinucleotide - reduced + D-Tagatose 6-phosphate  (cytosol)
   KEGG R05571; MetaNetX MNXR100275

62. Phosphofructokinase, EC 2.7.1.11, 2.7.1.144, 2.7.1.56
   ATP + D-Tagatose 6-phosphate → ADP + H+ + D-Tagatose 1,6-biphosphate  (cytosol)
   Genes: k141_3_105 or k141_46_144
   Rhea 12420, 12421; KEGG R03236; MetaNetX MNXR102509

63. Glycolate oxidase
   Glycolate + Ubiquinone-8 → Glyoxylate + Ubiquinol-8  (cytosol)
   MetaNetX MNXR100339

64. Hexokinase (D-mannose:ATP), EC 2.7.1.1, 2.7.1.7
   ATP + D-Mannose → ADP + H+ + D-Mannose 6-phosphate  (cytosol)
   Rhea 11028, 11029; KEGG R01326; MetaNetX MNXR95795

65. Phosphomannomutase, EC 5.4.2.8
   D-Mannose 1-phosphate ⇌ D-Mannose 6-phosphate  (cytosol)
   Genes: k141_53_187 or k141_53_22
   Rhea 11140, 11141; KEGG R01818; MetaNetX MNXR101729

66. Hydroxypyruvate isomerase, EC 5.3.1.22
   Hydroxypyruvate ⇌ 2-Hydroxy-3-oxopropanoate  (cytosol)
   Rhea 11952, 11953; KEGG R01394; MetaNetX MNXR100692

67. Tartronate semialdehyde reductase, EC 1.1.1.60
   2-Hydroxy-3-oxopropanoate + H+ + Nicotinamide adenine dinucleotide - reduced ⇌ (R)-Glycerate + Nicotinamide adenine dinucleotide  (cytosol)
   Rhea 18845, 18846; KEGG R01745; MetaNetX MNXR100682

68. Hydroxypyruvate reductase (NADH), EC 1.1.1.26, 1.1.1.29, 1.1.1.81
   H+ + Hydroxypyruvate + Nicotinamide adenine dinucleotide - reduced → (R)-Glycerate + Nicotinamide adenine dinucleotide  (cytosol)
   Genes: k141_3_41 or k141_46_55 or k141_53_116 or k141_5_322
   Rhea 17905, 17906; KEGG R01388; MetaNetX MNXR100325

69. Hydroxypyruvate reductase (NADPH), EC 1.1.1.79, 1.1.1.81
   H+ + Hydroxypyruvate + Nicotinamide adenine dinucleotide phosphate - reduced → (R)-Glycerate + Nicotinamide adenine dinucleotide phosphate  (cytosol)
   Genes: k141_53_116
   Rhea 18657, 18658; KEGG R01392; MetaNetX MNXR100336

70. B-galactosidase, EC 3.2.1.108, 3.2.1.23
   H2O + Lactose → D-Galactose + D-Glucose  (cytosol)
   Genes: k141_59_94 or k141_71_68
   Rhea 10076, 10077; KEGG R01100, R06114; MetaNetX MNXR101000

71. B-galactosidase, EC 3.2.1.108, 3.2.1.23
   H2O + Lactose → D-Galactose + D-Glucose  (periplasm)
   Genes: k141_5_175 or k141_71_69
   Rhea 10076, 10077; KEGG R01100, R06114; MetaNetX MNXR101000

72. Lyxose isomerase, EC 5.3.1.-
   L-Lyxose → L-Xylulose  (cytosol)
   Genes: k141_59_28
   KEGG R01906; MetaNetX MNXR138561

73. L-xylulokinase, EC 2.7.1.53
   ATP + L-Xylulose → ADP + H+ + L-Xylulose 5-phosphate  (cytosol)
   Genes: k141_53_147
   Rhea 18869, 18870; KEGG R01901; MetaNetX MNXR138925

74. L-xylulose 5-phosphate 3-epimerase, EC 5.-.-.-, 5.1.3.22
   L-Xylulose 5-phosphate → L-Ribulose 5-phosphate  (cytosol)
   Rhea 18497, 18498; KEGG R03244; MetaNetX MNXR105224

75. 2-Oxobutanoate formate lyase, EC 2.3.1.54
   2-Oxobutanoate + Coenzyme A → Formate + Propanoyl-CoA  (cytosol)
   Genes: k141_33_17 or k141_33_18 or k141_5_156 or (k141_33_17 and k141_33_18) or (k141_33_18 and k141_5_155) or (k141_5_155 and k141_5_156)
   Rhea 28054, 28055; KEGG R06987; MetaNetX MNXR102135

76. Propane-1,2-diol:NADP+ 1-oxidoreductase, EC 1.1.1
   H+ + D-Lactaldehyde + Nicotinamide adenine dinucleotide phosphate - reduced → (R)-Propane-1,2-diol + Nicotinamide adenine dinucleotide phosphate  (cytosol)
   Genes: k141_53_113 or k141_63_95
   MetaNetX MNXR103108

77. Phosphopentomutase, EC 5.4.2.2, 5.4.2.7
   Alpha-D-Ribose 1-phosphate ⇌ Alpha-D-Ribose 5-phosphate  (cytosol)
   Genes: k141_53_187 or k141_53_22
   MetaNetX MNXR103115

78. Phosphopentomutase 2 (deoxyribose), EC 5.4.2.7
   2-Deoxy-D-ribose 1-phosphate ⇌ 2-Deoxy-D-ribose 5-phosphate  (cytosol)
   Rhea 25205, 25206; KEGG R02749; MetaNetX MNXR103116

79. Deoxyribose-phosphate aldolase, EC 4.1.2.4
   2-Deoxy-D-ribose 5-phosphate → Acetaldehyde + Glyceraldehyde 3-phosphate  (cytosol)
   Genes: k141_5_57
   Rhea 12821, 12822; KEGG R01066; MetaNetX MNXR97787

80. Aldehyde dehydrogenase (acetaldehyde, NADP), EC 1.2.1.-, 1.2.1.4, 1.2.1.5
   Acetaldehyde + H2O + Nicotinamide adenine dinucleotide phosphate → Acetate + 2 H+ + Nicotinamide adenine dinucleotide phosphate - reduced  (cytosol)
   Genes: k141_15_30
   Rhea 25298, 25299; KEGG R00711; MetaNetX MNXR95750

81. L-rhamnose isomerase, EC 5.3.1.14
   L-Rhamnose ⇌ L-Rhamnulose  (cytosol)
   Genes: k141_59_28
   Rhea 23160, 23161; KEGG R02437; MetaNetX MNXR104038

82. Rhamnulokinase, EC 2.7.1.5
   ATP + L-Rhamnulose → ADP + H+ + L-Rhamnulose 1-phosphate  (cytosol)
   Genes: k141_59_29
   Rhea 20117, 20118; KEGG R03014; MetaNetX MNXR104039

83. Ribulose-5-Phosphate Phosphatase
   H2O + D-Ribulose 5-phosphate → Phosphate + D-Ribulose  (cytosol)
   Genes: k141_46_20

84. Sucrose hydrolyzing enzyme, EC 2.4.1.10, 2.4.1.4, 2.4.1.9, 3.2.1.10, 3.2.1.20, 3.2.1.26, 3.2.1.48
   H2O + Sucrose → D-Fructose + D-Glucose  (cytosol)
   Genes: k141_19_28 or k141_19_29
   KEGG R00801, R06087; MetaNetX MNXR104638

85. Trehalose-6-phosphate hydrolase, EC 3.2.1.122, 3.2.1.93
   H2O + Alpha,alpha'-Trehalose 6-phosphate → D-Glucose 6-phosphate + D-Glucose  (cytosol)
   Genes: k141_19_27 or k141_19_29
   Rhea 23008, 23009; KEGG R00837, R06113; MetaNetX MNXR104925

86. Trehalose-phosphatase, EC 3.1.3.12
   H2O + Alpha,alpha'-Trehalose 6-phosphate → Phosphate + Trehalose  (cytosol)
   Genes: k141_13_61
   Rhea 23420, 23421; KEGG R02778, R06228; MetaNetX MNXR104926

87. UDPglucose pyrophosphohydrolase, EC 3.6.1.45, 3.6.1.8, 3.6.1.9
   H2O + UDPglucose → D-Glucose 1-phosphate + 2 H+ + UMP  (periplasm)
   Rhea 29555, 29556; KEGG R00287; MetaNetX MNXR143430

88. Acyl-CoA dehydrogenase (pentanoyl-CoA)
   Flavin adenine dinucleotide oxidized + Pentanoyl-CoA ⇌ Flavin adenine dinucleotide reduced + Pent-2-enoyl-CoA  (cytosol)
   Genes: k141_46_154
   Rhea 43456, 43457; MetaNetX MNXR105196

89. Xylose isomerase, EC 5.3.1.5
   D-Xylose ⇌ D-Xylulose  (cytosol)
   Rhea 22816, 22817; KEGG R01432; MetaNetX MNXR105253

90. Xylulokinase, EC 2.7.1.17
   ATP + D-Xylulose → ADP + H+ + D-Xylulose 5-phosphate  (cytosol)
   Genes: k141_53_147
   Rhea 10964, 10965; KEGG R01639; MetaNetX MNXR105255

91. Gluconokinase, EC 2.7.1.12
   ATP + D-Gluconate → 6-Phospho-D-gluconate + ADP + H+  (cytosol)
   Genes: k141_53_147
   Rhea 19433, 19434; KEGG R01737; MetaNetX MNXR100390

92. Phosphogluconate phosphatase
   6-Phospho-D-gluconate + H2O → D-Gluconate + Phosphate  (cytosol)
   Genes: k141_46_20

93. Phenylacetate-CoA ligase, EC 6.2.1.30
   ATP + Coenzyme A + Phenylacetic acid → AMP + Phenylacetyl-CoA + Diphosphate  (cytosol)
   Genes: k141_59_84
   Rhea 20956, 20957; KEGG R02539; MetaNetX MNXR102315

94. Phenylacetyl-CoA thioesterase
   H2O + Phenylacetyl-CoA → Coenzyme A + H+ + Phenylacetic acid  (cytosol)

Subsystem: Alternate Carbon Metabolism